Organism: Bos taurus
Category: Metabolic

## Description
A triglyceride (TG, triacylglycerol, TAG, or triacylglyceride) is an ester derived from glycerol and three fatty acids. Triglycerides are the main constituents of body fat in humans and other animals, as well as vegetable fat. They are also present in the blood to enable the bidirectional transference of adipose fat and blood glucose from the liver, and are a major component of human skin oils (Wikipedia). De novo biosynthesis of triglycerides is also known as the phosphatidic acid pathway, and it is mainly associated with the liver and adipose tissue. All membrane-localized enzymes are coloured dark green in the image. First, dihydroxyacetone phosphate (or glycerone phosphate) from glycolysis is used by the cytosolic enzyme glycerol-3-phosphate dehydrogenase [NAD(+)] to synthesize sn-glycerol 3-phosphate. Second, the mitochondrial outer membrane enzyme glycerol-3-phosphate acyltransferase esterifies an acyl-group to the sn-1 position of sn-glycerol 3-phosphate to form 1-acyl-sn-glycerol 3-phosphate (lysophosphatidic acid or LPA). The next three steps are localized to the endoplasmic reticulum membrane. The enzyme 1-acyl-sn-glycerol-3-phosphate acyltransferase converts LPA into phosphatidic acid (1,2-diacyl-sn-glycerol 3-phosphate) by esterifying an acyl-group to the sn-2 position of the glycerol backbone. Next, magnesium-dependent phosphatidate phosphatase catalyzes the conversion of phosphatidic acid into diacylglycerol. Last, the enzyme diacylglycerol O-acyltransferase synthesizes triacylglycerol from diacylglycerol and a fatty acyl-CoA.

## Reactions
1. NADH + Dihydroxyacetone phosphate + Hydrogen Ion => NAD + Glycerol 3-phosphate; enzyme: Glycerol-3-phosphate dehydrogenase [NAD(+)], cytoplasmic (GPD1)
2. Tetradecanoyl-CoA + Glycerol 3-phosphate => Coenzyme A + LPA(14:0/0:0); enzyme: Dihydroxyacetone phosphate acyltransferase (GNPAT)
3. Transport: LPA(14:0/0:0) [Mitochondrial Outer Membrane] => LPA(14:0/0:0) [Endoplasmic Reticulum Membrane]
4. LPA(14:0/0:0) + Erucoyl-CoA => Coenzyme A + PA(14:0/22:1(13Z)); enzyme: 1-acyl-sn-glycerol-3-phosphate acyltransferase alpha (AGPAT1)
5. Water + PA(14:0/22:1(13Z)) => Phosphate + DG(14:0/22:1(13Z)/0:0); enzyme: Lipin 1 (LPIN1)
6. Clupanodonoyl-CoA + DG(14:0/22:1(13Z)/0:0) => Coenzyme A + TG(14:0/22:1(13Z)/22:5(7Z,10Z,13Z,16Z,19Z)); enzyme: Diacylglycerol O-acyltransferase 1 (DGAT1)

## Linked pathways
Glycolysis via Dihydroxyacetone phosphate

## Proteins
Glycerol-3-phosphate dehydrogenase [NAD(+)], cytoplasmic (GPD1, Q5EA88); Dihydroxyacetone phosphate acyltransferase (GNPAT, A4IF87); Lipin 1 (LPIN1, E1BPE8); Diacylglycerol O-acyltransferase 1 (DGAT1, Q8MK44); 1-acyl-sn-glycerol-3-phosphate acyltransferase alpha (AGPAT1, Q95JH2)

## Metabolites
Clupanodonoyl-CoA; Coenzyme A; DG(14:0/22:1(13Z)/0:0); Dihydroxyacetone phosphate; Erucoyl-CoA; Glycerol 3-phosphate; Hydrogen Ion; LPA(14:0/0:0); NAD; NADH; PA(14:0/22:1(13Z)); Phosphate; TG(14:0/22:1(13Z)/22:5(7Z,10Z,13Z,16Z,19Z)); Tetradecanoyl-CoA; Water

Pathway: De Novo Triacylglycerol Biosynthesis TG(14:0/22:1(13Z)/22:5(7Z,10Z,13Z,16Z,19Z)) (SMP0073055, PW074071)